# Glycolysis / Gluconeogenesis - Paenarthrobacter sp. YJN-D
KEGG pathway payn00010
Organism: Paenarthrobacter sp. YJN-D (Prokaryotes > Bacteria > Actinomycetota > Paenarthrobacter)
Genes are placed on KEGG's reference pathway by orthology. The organism may not use every step.
Only part of this genome's gene assignments is listed here.
Class: Metabolism > Carbohydrate metabolism

Glycolysis is the process of converting glucose into pyruvate and generating small amounts of ATP (energy) and NADH (reducing power). It is a central pathway that produces important precursor metabolites: six-carbon compounds of glucose-6P and fructose-6P and three-carbon compounds of glycerone-P, glyceraldehyde-3P, glycerate-3P, phosphoenolpyruvate, and pyruvate. Acetyl-CoA, another important precursor metabolite, is produced by oxidative decarboxylation of pyruvate. When the enzyme genes of this pathway are examined in completely sequenced genomes, the reaction steps of three-carbon compounds from glycerone-P to pyruvate form a conserved core module, which is found in almost all organisms and which sometimes contains operon structures in bacterial genomes. Gluconeogenesis is a synthesis pathway of glucose from noncarbohydrate precursors. It is essentially a reversal of glycolysis with minor variations of alternative paths.

Glycolysis (Embden-Meyerhof pathway), glucose => pyruvate (module M00001, complete in this genome):
(1) alpha-D-Glucose => alpha-D-Glucose 6-phosphate. ATP + alpha-D-Glucose <=> ADP + alpha-D-Glucose 6-phosphate (R01786, EC 2.7.1.2). Catalysed by glucokinase: HMI60_00330, HMI60_01095, HMI60_07855, HMI60_11090. Alternatively: Polyphosphate + alpha-D-Glucose <=> Polyphosphate + alpha-D-Glucose 6-phosphate (R02189, EC 2.7.1.63). Catalysed by polyphosphate glucokinase: HMI60_01290.
(2) alpha-D-Glucose 6-phosphate <=> D-Fructose 6-phosphate (R13199, EC 5.3.1.9). Catalysed by glucose-6-phosphate isomerase: HMI60_02895.
(3) D-Fructose 6-phosphate => D-Fructose 1,6-bisphosphate. ATP + D-Fructose 6-phosphate <=> ADP + D-Fructose 1,6-bisphosphate (R00756, EC 2.7.1.11). Catalysed by ATP-dependent phosphofructokinase / diphosphate-dependent phosphofructokinase: HMI60_14435.
(4) D-Fructose 1,6-bisphosphate <=> Glycerone phosphate + D-Glyceraldehyde 3-phosphate (R01068, EC 4.1.2.13). Catalysed by fructose-bisphosphate aldolase, class II: fbaA (HMI60_06650), HMI60_11100.
(5) Glycerone phosphate <=> D-Glyceraldehyde 3-phosphate. D-Glyceraldehyde 3-phosphate <=> Glycerone phosphate (R01015, EC 5.3.1.1). Catalysed by triosephosphate isomerase (TIM): HMI60_02865.
(6) D-Glyceraldehyde 3-phosphate <=> 3-Phospho-D-glyceroyl phosphate. D-Glyceraldehyde 3-phosphate + Orthophosphate + NAD+ <=> 3-Phospho-D-glyceroyl phosphate + NADH + H+ (R01061, EC 1.2.1.12). Catalysed by glyceraldehyde 3-phosphate dehydrogenase (phosphorylating): gap (HMI60_02855), HMI60_04480.
(7) 3-Phospho-D-glyceroyl phosphate <=> 3-Phospho-D-glycerate. ATP + 3-Phospho-D-glycerate <=> ADP + 3-Phospho-D-glyceroyl phosphate (R01512, EC 2.7.2.3). Catalysed by phosphoglycerate kinase: HMI60_02860.
(8) 3-Phospho-D-glycerate <=> 2-Phospho-D-glycerate. 2-Phospho-D-glycerate <=> 3-Phospho-D-glycerate (R01518, EC 5.4.2.11). Catalysed by 2,3-bisphosphoglycerate-dependent phosphoglycerate mutase: HMI60_08150.
(9) 2-Phospho-D-glycerate <=> Phosphoenolpyruvate. 2-Phospho-D-glycerate <=> Phosphoenolpyruvate + H2O (R00658, EC 4.2.1.11). Catalysed by enolase 1/2/3: eno (HMI60_10155).
(10) Phosphoenolpyruvate => Pyruvate. ATP + Pyruvate <=> ADP + Phosphoenolpyruvate (R00200, EC 2.7.1.40). Catalysed by pyruvate kinase: pyk (HMI60_01825).

Gluconeogenesis, oxaloacetate => fructose-6P (module M00003, complete in this genome):
(1) Oxaloacetate => Phosphoenolpyruvate. GTP + Oxaloacetate <=> GDP + Phosphoenolpyruvate + CO2 (R00431, EC 4.1.1.32). Catalysed by phosphoenolpyruvate carboxykinase (GTP): HMI60_07915. Alternatively: ITP + Oxaloacetate <=> IDP + Phosphoenolpyruvate + CO2 (R00726, EC 4.1.1.32). Catalysed by phosphoenolpyruvate carboxykinase (GTP): HMI60_07915.
(2) Phosphoenolpyruvate <=> 2-Phospho-D-glycerate. Reaction R00658 (eno), as in step 9 of module M00001.
(3) 2-Phospho-D-glycerate <=> 3-Phospho-D-glycerate. Reaction R01518 (HMI60_08150), as in step 8 of module M00001.
(4) 3-Phospho-D-glycerate <=> 3-Phospho-D-glyceroyl phosphate. Reaction R01512 (HMI60_02860), as in step 7 of module M00001.
(5) 3-Phospho-D-glyceroyl phosphate <=> D-Glyceraldehyde 3-phosphate. Reaction R01061 (gap, HMI60_04480), as in step 6 of module M00001.
(6) D-Glyceraldehyde 3-phosphate <=> Glycerone phosphate. Reaction R01015 (HMI60_02865), as in step 5 of module M00001.
(7) Glycerone phosphate + D-Glyceraldehyde 3-phosphate <=> D-Fructose 1,6-bisphosphate. Reaction R01068 (fbaA, HMI60_11100), as in step 4 of module M00001.
(8) D-Fructose 1,6-bisphosphate => D-Fructose 6-phosphate. D-Fructose 1,6-bisphosphate + H2O <=> D-Fructose 6-phosphate + Orthophosphate (R00762, EC 3.1.3.11). Catalysed by fructose-1,6-bisphosphatase II: glpX (HMI60_10375).

Pyruvate oxidation, pyruvate => acetyl-CoA (module M00307, complete in this genome):
(1) Pyruvate + Thiamin diphosphate => 2-(alpha-Hydroxyethyl)thiamine diphosphate. Pyruvate + Thiamin diphosphate <=> 2-(alpha-Hydroxyethyl)thiamine diphosphate + CO2 (R00014, EC 1.2.4.1). Catalysed by pyruvate dehydrogenase E1 component: aceE (HMI60_04595), aceE (HMI60_16285).
(2) 2-(alpha-Hydroxyethyl)thiamine diphosphate + Enzyme N6-(lipoyl)lysine <=> [Dihydrolipoyllysine-residue acetyltransferase] S-acetyldihydrolipoyllysine + Thiamin diphosphate (R03270, EC 1.2.4.1). Catalysed by pyruvate dehydrogenase E1 component: aceE.
(3) [Dihydrolipoyllysine-residue acetyltransferase] S-acetyldihydrolipoyllysine <=> Acetyl-CoA + Enzyme N6-(dihydrolipoyl)lysine. Acetyl-CoA + Enzyme N6-(dihydrolipoyl)lysine <=> CoA + [Dihydrolipoyllysine-residue acetyltransferase] S-acetyldihydrolipoyllysine (R02569, EC 2.3.1.12). Catalysed by pyruvate dehydrogenase E2 component (dihydrolipoyllysine-residue acetyltransferase): sucB (HMI60_01390).
* Alternative to steps 1-3: Pyruvate => Acetyl-CoA. Pyruvate + CoA + NAD+ <=> Acetyl-CoA + CO2 + NADH + H+ (R00209, EC 1.2.1.104). Catalysed by pyruvate dehydrogenase E1 component: aceE; dihydrolipoyl dehydrogenase: lpdA (HMI60_01395); pyruvate dehydrogenase E2 component (dihydrolipoyllysine-residue acetyltransferase): sucB.
(4) Enzyme N6-(dihydrolipoyl)lysine <=> Enzyme N6-(lipoyl)lysine. Enzyme N6-(dihydrolipoyl)lysine + NAD+ <=> Enzyme N6-(lipoyl)lysine + NADH + H+ (R07618, EC 1.8.1.4). Catalysed by dihydrolipoyl dehydrogenase: lpdA.

Further reactions:
* alpha-D-Glucose <=> beta-D-Glucose (R01602, EC 5.1.3.3). Catalysed by aldose 1-epimerase: HMI60_10275, HMI60_17950.
* beta-D-Glucose => beta-D-Glucose 6-phosphate. ATP + beta-D-Glucose <=> ADP + beta-D-Glucose 6-phosphate (R01600, EC 2.7.1.2). Catalysed by glucokinase: HMI60_00330, HMI60_01095, HMI60_07855, HMI60_11090.
* beta-D-Glucose => beta-D-Glucose 6-phosphate. Polyphosphate + beta-D-Glucose <=> Polyphosphate + beta-D-Glucose 6-phosphate (R02187, EC 2.7.1.63). Catalysed by polyphosphate glucokinase: HMI60_01290.
* alpha-D-Glucose 6-phosphate <=> beta-D-Glucose 6-phosphate (R02739, EC 5.3.1.9). Catalysed by glucose-6-phosphate isomerase: HMI60_02895.
* alpha-D-Glucose 6-phosphate <=> beta-D-Fructose 6-phosphate (R02740, EC 5.3.1.9). Catalysed by glucose-6-phosphate isomerase: HMI60_02895.
* D-Fructose 6-phosphate <=> D-Fructose 1,6-bisphosphate. Diphosphate + D-Fructose 6-phosphate <=> Orthophosphate + D-Fructose 1,6-bisphosphate (R00764, EC 2.7.1.90). Catalysed by ATP-dependent phosphofructokinase / diphosphate-dependent phosphofructokinase: HMI60_14435.
* Pyruvate <=> Phosphoenolpyruvate. ATP + Pyruvate + H2O <=> AMP + Phosphoenolpyruvate + Orthophosphate (R00199, EC 2.7.9.2). Catalysed by pyruvate, water dikinase: ppsA (HMI60_02355).
* Acetate => Acetyl-CoA. ATP + Acetate + CoA <=> AMP + Diphosphate + Acetyl-CoA (R00235, EC 6.2.1.1). Catalysed by acetyl-CoA synthetase: HMI60_06470, acs (HMI60_16120).
* Acetaldehyde <=> Acetate. Acetaldehyde + NAD+ + H2O <=> Acetate + NADH + H+ (R00710, EC 1.2.1.3). Catalysed by aldehyde dehydrogenase (NAD+): HMI60_02545.
* Acetaldehyde <=> Acetate. Acetaldehyde + NADP+ + H2O <=> Acetate + NADPH + H+ (R00711, EC 1.2.1.-). Catalysed by aldehyde dehydrogenase: HMI60_14890.
* Ethanol <=> Acetaldehyde. Ethanol + NADP+ <=> Acetaldehyde + NADPH + H+ (R00746, EC 1.1.1.2). Catalysed by alcohol dehydrogenase (NADP+): HMI60_02115, HMI60_02590, HMI60_12645.
* Ethanol <=> Acetaldehyde. Ethanol + NAD+ <=> Acetaldehyde + NADH + H+ (R00754, EC 1.1.1.1). Catalysed by alcohol dehydrogenase, propanol-preferring: adhP (HMI60_14885).
* D-Glucose 1-phosphate <=> alpha-D-Glucose 6-phosphate (R00959, EC 5.4.2.2). Catalysed by phosphoglucomutase: HMI60_00600.
* Salicin 6-phosphate => beta-D-Glucose 6-phosphate. Salicin 6-phosphate + H2O <=> Salicyl alcohol + beta-D-Glucose 6-phosphate (R05134, EC 3.2.1.86). Catalysed by 6-phospho-beta-glucosidase: HMI60_13985.
* Arbutin 6-phosphate => beta-D-Glucose 6-phosphate. Arbutin 6-phosphate + H2O <=> Hydroquinone + beta-D-Glucose 6-phosphate (R05133, EC 3.2.1.86). Catalysed by 6-phospho-beta-glucosidase: HMI60_13985.

Modules complete in this genome:
* Glycolysis, core module involving three-carbon compounds (M00002)
* Gluconeogenesis, oxaloacetate => fructose-6P (M00003)
* Glycolysis (Embden-Meyerhof pathway), glucose => pyruvate (M00001)
* Pyruvate oxidation, pyruvate => acetyl-CoA (M00307)
